One subsystem of AGORA2 Enterococcus faecalis V587, a genome-scale metabolic model of Enterococcus faecalis V587, version 2.01: 175 reactions and 182 genes (part 2 of 2).

82. Glycyl-L-phenylalanine transport via ABC system
   ATP [cytosol] + Glycylphenylalanine [extracellular space] + Water [cytosol] => ADP [cytosol] + Glycylphenylalanine [cytosol] + proton [cytosol] + hydrogenphosphate [cytosol]
   Genes: (UCK_RS07790 or UCK_RS18605) or (UCK_RS07780 or UCK_RS18595) or (UCK_RS18610 or UCK_RS07785) or (UCK_RS08770 or UCK_RS16750 or UCK_RS07315 or UCK_RS11000 or UCK_RS18590 or UCK_RS19970 or UCK_RS18475 or UCK_RS12310 or UCK_RS08605 or UCK_RS07765 or UCK_RS05660 or UCK_RS18280 or UCK_RS05685)

83. Glycyl-L-proline transport via ABC system
   ATP [cytosol] + Glycylproline [extracellular space] + Water [cytosol] => ADP [cytosol] + Glycylproline [cytosol] + proton [cytosol] + hydrogenphosphate [cytosol]
   Genes: (UCK_RS07790 or UCK_RS18605) or (UCK_RS07780 or UCK_RS18595) or (UCK_RS07785 or UCK_RS18610) or (UCK_RS16750 or UCK_RS08770 or UCK_RS19970 or UCK_RS18590 or UCK_RS18475 or UCK_RS07315 or UCK_RS11000 or UCK_RS07765 or UCK_RS12310 or UCK_RS08605 or UCK_RS18280 or UCK_RS05685 or UCK_RS05660)

84. Glycyl-L-tyrosine transport via ABC system
   ATP [cytosol] + Glycyl-L-tyrosine [extracellular space] + Water [cytosol] => ADP [cytosol] + Glycyl-L-tyrosine [cytosol] + proton [cytosol] + hydrogenphosphate [cytosol]
   Genes: (UCK_RS07790 or UCK_RS18605) or (UCK_RS07780 or UCK_RS18595) or (UCK_RS07785 or UCK_RS18610) or (UCK_RS12310 or UCK_RS08605 or UCK_RS07765 or UCK_RS05660 or UCK_RS18280 or UCK_RS05685 or UCK_RS08770 or UCK_RS16750 or UCK_RS07315 or UCK_RS11000 or UCK_RS18590 or UCK_RS19970 or UCK_RS18475)

85. Glycine Reversible Transport via Proton Symport
   Glycine [extracellular space] + proton [extracellular space] <=> Glycine [cytosol] + proton [cytosol]
   Genes: 1158623.3.813_7.peg

86. guanine transport in via proton symport
   Guanine [extracellular space] + proton [extracellular space] => Guanine [cytosol] + proton [cytosol]

87. H2O Transport via Diffusion
   Water [extracellular space] <=> Water [cytosol]

88. Heme transport via ABC system, EC 3.6.3.41
   ATP [cytosol] + Water [cytosol] + Protoheme [extracellular space] => ADP [cytosol] + proton [cytosol] + Protoheme [cytosol] + hydrogenphosphate [cytosol]

89. Mercury (Hg+2) ABC transporter
   ATP [cytosol] + Water [cytosol] + Hg2+ [cytosol] => ADP [cytosol] + proton [cytosol] + Hg2+ [extracellular space] + hydrogenphosphate [cytosol]
   Genes: UCK_RS10430 or UCK_RS07610 or UCK_RS07090 or UCK_RS16290

90. L-histidine reversible transport via proton symport
   proton [extracellular space] + L-histidine [extracellular space] <=> proton [cytosol] + L-histidine [cytosol]

91. Hydroxymethylpyrimidine transport via ABC
   4-Amino-5-hydroxymethyl-2-methylpyrimidine [extracellular space] + ATP [cytosol] + Water [cytosol] => 4-Amino-5-hydroxymethyl-2-methylpyrimidine [cytosol] + ADP [cytosol] + proton [cytosol] + hydrogenphosphate [cytosol]
   Genes: 1158623.3.1639.peg

92. Hypoxanthine Transport
   Hypoxanthine [extracellular space] <=> Hypoxanthine [cytosol]
   Genes: UCK_RS17755 or UCK_RS08425

93. L-isoleucine reversible transport via proton symport
   proton [extracellular space] + L-isoleucine [extracellular space] <=> proton [cytosol] + L-isoleucine [cytosol]
   Genes: UCK_RS20610

94. Lactulose transport via proton symport
   proton [extracellular space] + Lactulose [extracellular space] <=> proton [cytosol] + Lactulose [cytosol]

95. lactose transport via ABC system (import)
   ATP [cytosol] + Water [cytosol] + Lactose [extracellular space] => ADP [cytosol] + proton [cytosol] + Lactose [cytosol] + hydrogenphosphate [cytosol]

96. L-leucine reversible transport via proton symport
   proton [extracellular space] + L-leucine [extracellular space] <=> proton [cytosol] + L-leucine [cytosol]
   Genes: UCK_RS20610

97. L-lysine reversible transport via proton symport
   proton [extracellular space] + L-lysine [extracellular space] <=> proton [cytosol] + L-lysine [cytosol]
   Genes: 1158623.3.3115_25.peg

98. L-Lactate Reversible Transport via Proton Symport
   proton [extracellular space] + L-lactate [extracellular space] <=> proton [cytosol] + L-lactate [cytosol]

99. maltohexaose transport via ABC system
   ATP [cytosol] + Water [cytosol] + Maltohexaose [extracellular space] => ADP [cytosol] + proton [cytosol] + Maltohexaose [cytosol] + hydrogenphosphate [cytosol]
   Genes: UCK_RS10160 or UCK_RS10155 or UCK_RS10165

100. Maltotriose transport via ABC system, EC 3.6.3
   ATP [cytosol] + Water [cytosol] + maltotriose [extracellular space] => ADP [cytosol] + proton [cytosol] + maltotriose [cytosol] + hydrogenphosphate [cytosol]
   Genes: unknown gene and UCK_RS10155 and UCK_RS10160 and UCK_RS10165

101. maltose transport via ABC system, EC 3.6.3.19
   ATP [cytosol] + Water [cytosol] + Maltose [extracellular space] => ADP [cytosol] + proton [cytosol] + Maltose [cytosol] + hydrogenphosphate [cytosol]
   Genes: (UCK_RS14390 and UCK_RS14395 and UCK_RS14400) or UCK_RS07920 or (UCK_RS10165 and UCK_RS10155 and UCK_RS10160)

102. maltose transport via PEP:Pyr PTS
   Maltose [extracellular space] + Phosphoenolpyruvate [cytosol] => Maltose 6-phosphate [cytosol] + Pyruvate [cytosol]
   Genes: (UCK_RS19805 or UCK_RS08015) and UCK_RS06865 and unknown gene and (UCK_RS08015 or UCK_RS19805)

103. L-malate reversible transport via proton symport
   proton [extracellular space] + L-malate [extracellular space] <=> proton [cytosol] + L-malate [cytosol]

104. mannose transport via ABC transporter
   ATP [cytosol] + Water [cytosol] + D-Mannose [extracellular space] => ADP [cytosol] + proton [cytosol] + D-Mannose [cytosol] + hydrogenphosphate [cytosol]

105. D-mannose transport via PEP:Pyr PTS
   D-Mannose [extracellular space] + Phosphoenolpyruvate [cytosol] => D-Mannose 6-phosphate [cytosol] + Pyruvate [cytosol]
   Genes: (UCK_RS19080 or UCK_RS18225 or UCK_RS13055 or UCK_RS19780) or (unknown gene and (UCK_RS13070 or UCK_RS19770 or UCK_RS18245) and (UCK_RS19775 or UCK_RS19075 or UCK_RS13060 or UCK_RS18230) and UCK_RS06865 and (UCK_RS19770 or UCK_RS19765 or UCK_RS21065 or UCK_RS18235 or UCK_RS05125 or UCK_RS13065))

106. L-methionyl-L-alanine transport via ABC system
   ATP [cytosol] + Water [cytosol] + L-methionyl-L-alanine [extracellular space] => ADP [cytosol] + proton [cytosol] + L-methionyl-L-alanine [cytosol] + hydrogenphosphate [cytosol]
   Genes: (UCK_RS18605 or UCK_RS07790) or (UCK_RS07780 or UCK_RS18595) or (UCK_RS07785 or UCK_RS18610) or (UCK_RS08770 or UCK_RS16750 or UCK_RS07315 or UCK_RS11000 or UCK_RS19970 or UCK_RS18590 or UCK_RS18475 or UCK_RS12310 or UCK_RS08605 or UCK_RS07765 or UCK_RS05660 or UCK_RS18280 or UCK_RS05685)

107. D-methionine transport via ABC system
   ATP [cytosol] + Water [cytosol] + D-Methionine [extracellular space] => ADP [cytosol] + proton [cytosol] + D-Methionine [cytosol] + hydrogenphosphate [cytosol]
   Genes: unknown gene and (UCK_RS13680 or UCK_RS19005 or UCK_RS15675) and (UCK_RS15680 or UCK_RS13685)

108. L-methionine S-oxide transport via ABC system
   ATP [cytosol] + Water [cytosol] + L-Methionine Sulfoxide [extracellular space] => ADP [cytosol] + proton [cytosol] + L-Methionine Sulfoxide [cytosol] + hydrogenphosphate [cytosol]
   Genes: unknown gene and (UCK_RS19005 or UCK_RS15675 or UCK_RS13680) and (UCK_RS13685 or UCK_RS15680)

109. L-methionine R-oxide transport via ABC system
   ATP [cytosol] + Water [cytosol] + L-methionine-R-sulfoxide [extracellular space] => ADP [cytosol] + proton [cytosol] + L-methionine-R-sulfoxide [cytosol] + hydrogenphosphate [cytosol]
   Genes: unknown gene and (UCK_RS19005 or UCK_RS15675 or UCK_RS13680) and (UCK_RS13685 or UCK_RS15680)

110. L-methionine transport via ABC system
   ATP [cytosol] + Water [cytosol] + L-methionine [extracellular space] => ADP [cytosol] + proton [cytosol] + L-methionine [cytosol] + hydrogenphosphate [cytosol]
   Genes: 1158623.3.1818_28.peg or 1158623.3.1820_26.peg or 1158623.3.2798_23.peg

111. Menaquinone Secretion/ Uptake (Menaquinone 8)
   Menaquinone 8 [cytosol] <=> Menaquinone 8 [extracellular space]

112. mannitol transport via PEP:Pyr PTS
   D-Mannitol [extracellular space] + Phosphoenolpyruvate [cytosol] => D-Mannitol 1-phosphate [cytosol] + Pyruvate [cytosol]
   Genes: (UCK_RS04890 or UCK_RS04905) and (UCK_RS04900 or UCK_RS04880) and UCK_RS06865 and (UCK_RS04900 or UCK_RS04880) and unknown gene

113. manganese transport via ABC system, EC 3.6.3.35
   ATP [cytosol] + Water [cytosol] + Mn2+ [extracellular space] => ADP [cytosol] + proton [cytosol] + Mn2+ [cytosol] + hydrogenphosphate [cytosol]
   Genes: (UCK_RS06215 or UCK_RS13660) and (UCK_RS06210 or UCK_RS13655) and unknown gene and (UCK_RS06205 or UCK_RS13650)

114. manganese transport in via proton symport
   proton [extracellular space] + Mn2+ [extracellular space] => proton [cytosol] + Mn2+ [cytosol]
   Genes: UCK_RS08755 or UCK_RS12820

115. Menaquinone 7 secretion
   Menaquinone 7 [cytosol] => Menaquinone 7 [extracellular space]

116. Transport of Thf, Extracellular
   5-Methyltetrahydrofolate [cytosol] => 5-Methyltetrahydrofolate [extracellular space]

117. Nicotinic acid transport in via ABC transporter
   ATP [cytosol] + Water [cytosol] + Nicotinate [extracellular space] => ADP [cytosol] + proton [cytosol] + Nicotinate [cytosol] + hydrogenphosphate [cytosol]
   Genes: 1158623.3.653.peg

118. Sodium Proton Antiporter (H:Na Is 1:1)
   proton [extracellular space] + Sodium [cytosol] <=> proton [cytosol] + Sodium [extracellular space]
   Genes: (UCK_RS04345 or UCK_RS11285) or (unknown gene and (UCK_RS04345 or UCK_RS11285))

119. Transport of Ammonium ion, EC 3.2.1.18
   Ammonium [extracellular space] <=> Ammonium [cytosol]

120. NMN permease
   NMN [extracellular space] => NMN [cytosol]
   Genes: 1158623.3.464_8.peg

121. O2 transport in via diffusion
   O2 [extracellular space] => O2 [cytosol]

122. Lead (Pb+2) ABC transporter
   ATP [cytosol] + Water [cytosol] + Lead [cytosol] => ADP [cytosol] + proton [cytosol] + Lead [extracellular space] + hydrogenphosphate [cytosol]
   Genes: UCK_RS16290 or UCK_RS07090 or UCK_RS07610 or UCK_RS10430

123. phosphate transport via ABC system, EC 3.6.3.27
   ATP [cytosol] + Water [cytosol] + hydrogenphosphate [extracellular space] => ADP [cytosol] + proton [cytosol] + 2 hydrogenphosphate [cytosol]
   Genes: (UCK_RS11900 or UCK_RS12160) and UCK_RS12155 and UCK_RS12150 and (UCK_RS12145 or UCK_RS12140)

124. Transport of Orthophosphate, EC 3.2.1.18
   proton [extracellular space] + hydrogenphosphate [extracellular space] <=> proton [cytosol] + hydrogenphosphate [cytosol]
   Genes: UCK_RS15420

125. Pantothenate transport via ECF transporter
   ATP [cytosol] + Water [cytosol] + (R)-Pantothenate [extracellular space] => ADP [cytosol] + proton [cytosol] + hydrogenphosphate [cytosol] + (R)-Pantothenate [cytosol]

126. Diphosphate export via proton symport
   proton [cytosol] + Diphosphate [cytosol] => proton [extracellular space] + Diphosphate [extracellular space]
   Genes: UCK_RS15420

127. L-proline transport via ABC system
   ATP [cytosol] + Water [cytosol] + L-proline [extracellular space] => ADP [cytosol] + proton [cytosol] + hydrogenphosphate [cytosol] + L-proline [cytosol]
   Genes: UCK_RS06685 or UCK_RS06690

128. Putrescine-ABC transport, EC 3.6.3.31
   ATP [cytosol] + Water [cytosol] + Putrescine [extracellular space] => ADP [cytosol] + proton [cytosol] + hydrogenphosphate [cytosol] + Putrescine [cytosol]
   Genes: unknown genes and (UCK_RS09545 or UCK_RS16415) and (UCK_RS09540 or UCK_RS16405) and unknown gene and (UCK_RS16400 or UCK_RS09550) and (UCK_RS16410 or UCK_RS09535)

129. Pyridoxamine transport via ECF transporter
   ATP [cytosol] + Water [cytosol] + Pyridoxamine [extracellular space] => ADP [cytosol] + proton [cytosol] + hydrogenphosphate [cytosol] + Pyridoxamine [cytosol]

130. Pyridoxine transport via ECF transporter
   ATP [cytosol] + Water [cytosol] + Pyridoxine [extracellular space] => ADP [cytosol] + proton [cytosol] + hydrogenphosphate [cytosol] + Pyridoxine [cytosol]

131. Pyridoxal transport via ECF transporter
   ATP [cytosol] + Water [cytosol] + Pyridoxal [extracellular space] => ADP [cytosol] + proton [cytosol] + hydrogenphosphate [cytosol] + Pyridoxal [cytosol]

132. Ubiquinone-8 uptake via ABC transporter
   ATP [cytosol] + Water [cytosol] + Ubiquinone-8 [extracellular space] => ADP [cytosol] + proton [cytosol] + hydrogenphosphate [cytosol] + Ubiquinone-8 [cytosol]

133. beta-glucuronidase reaction product export R406
   R406 [cytosol] => R406 [extracellular space]

134. R788 (Fostamatinib) transport in via proton symport
   proton [extracellular space] + R788 (Fostamatinib) [extracellular space] => proton [cytosol] + R788 (Fostamatinib) [cytosol]

135. riboflavin transport in via proton symport
   proton [extracellular space] + Riboflavin [extracellular space] => proton [cytosol] + Riboflavin [cytosol]
   Genes: UCK_RS11125

136. Postulated Transport Reaction
   Riboflavin [extracellular space] <=> Riboflavin [cytosol]
   Genes: 1158623.3.1072.peg

137. salicin transport via PEP:Pyr PTS
   Phosphoenolpyruvate [cytosol] + Salicin [extracellular space] => Pyruvate [cytosol] + Salicin 6-phosphate [cytosol]
   Genes: (UCK_RS16170 or UCK_RS04225) and (UCK_RS04225 or UCK_RS16170) and UCK_RS06865 and unknown gene and (UCK_RS04225 or UCK_RS16170)

138. D sorbitol transport via PEPPyr PTS
   Phosphoenolpyruvate [cytosol] + D-glucitol [extracellular space] => Pyruvate [cytosol] + D-Sorbitol 6-phosphate [cytosol]
   Genes: UCK_RS19545 and UCK_RS06865 and UCK_RS19540 and unknown gene and UCK_RS19535

139. L-serine reversible transport via proton symport
   proton [extracellular space] + L-serine [extracellular space] <=> proton [cytosol] + L-serine [cytosol]

140. sulfate transport in via proton symport
   proton [extracellular space] + sulfate [extracellular space] <=> proton [cytosol] + sulfate [cytosol]
   Genes: UCK_RS18100 or UCK_RS07835

141. spermidine transport via ABC system, EC 3.6.3.31
   ATP [cytosol] + Water [cytosol] + Spermidine [extracellular space] => ADP [cytosol] + proton [cytosol] + hydrogenphosphate [cytosol] + Spermidine [cytosol]
   Genes: unknown genes and (UCK_RS09545 or UCK_RS16415) and unknown gene and (UCK_RS16400 or UCK_RS09550) and (UCK_RS09540 or UCK_RS16405) and (UCK_RS09535 or UCK_RS16410)

142. succinate transport via proton symport
   proton [extracellular space] + Succinate [extracellular space] <=> proton [cytosol] + Succinate [cytosol]

143. sucrose transport via PEP:Pyr PTS, EC 2.7.1.69
   Phosphoenolpyruvate [cytosol] + Sucrose [extracellular space] => Pyruvate [cytosol] + Sucrose 6-phosphate [cytosol]
   Genes: (UCK_RS05570 or UCK_RS15385 or UCK_RS11410 or UCK_RS06065) and UCK_RS06865 and (UCK_RS06065 or UCK_RS05570 or UCK_RS11410 or UCK_RS15385) and unknown gene

144. Tetrahydrofolate secretion
   5,6,7,8-Tetrahydrofolate [cytosol] => 5,6,7,8-Tetrahydrofolate [extracellular space]

145. thiamine transport via ABC system
   ATP [cytosol] + Water [cytosol] + Thiamin [extracellular space] => ADP [cytosol] + proton [cytosol] + hydrogenphosphate [cytosol] + Thiamin [cytosol]
   Genes: 1158623.3.2663.peg

146. Thiamine Transport in via Proton Antiport
   proton [cytosol] + Thiamin [extracellular space] <=> proton [extracellular space] + Thiamin [cytosol]
   Genes: UCK_RS19360

147. L-threonine reversible transport via proton symport
   proton [extracellular space] + L-threonine [extracellular space] <=> proton [cytosol] + L-threonine [cytosol]

148. Trimethylamine N-oxide transport via proton symport, reversible
   proton [extracellular space] + Trimethylamine N-oxide [extracellular space] <=> proton [cytosol] + Trimethylamine N-oxide [cytosol]

149. Trimethylamine transport via proton symport, reversible
   proton [extracellular space] + trimethylamine [extracellular space] <=> proton [cytosol] + trimethylamine [cytosol]

150. trehalose transport via PEP:Pyr PTS, EC 2.7.1.69
   Phosphoenolpyruvate [cytosol] + Trehalose [extracellular space] => Pyruvate [cytosol] + alpha,alpha-Trehalose 6-phosphate [cytosol]
   Genes: unknown gene and UCK_RS14350 and UCK_RS14350 and UCK_RS06865

151. L-tryptophan reversible transport via proton symport
   proton [extracellular space] + L-tryptophan [extracellular space] <=> proton [cytosol] + L-tryptophan [cytosol]

152. Tyramine transport in via proton symport reversible
   proton [extracellular space] + Tyramine [extracellular space] <=> proton [cytosol] + Tyramine [cytosol]

153. L-tyrosine reversible transport via proton symport
   proton [extracellular space] + L-tyrosine [extracellular space] <=> proton [cytosol] + L-tyrosine [cytosol]
   Genes: 1158623.3.363.peg

154. uracil transport in via proton symport
   proton [extracellular space] + uracil [extracellular space] => proton [cytosol] + uracil [cytosol]
   Genes: UCK_RS19360 or UCK_RS11975

155. L-valine reversible transport via proton symport
   proton [extracellular space] + L-valine [extracellular space] <=> proton [cytosol] + L-valine [cytosol]
   Genes: UCK_RS20610

156. xanthine transport in via proton symport
   proton [extracellular space] + Xanthine [extracellular space] => proton [cytosol] + Xanthine [cytosol]
   Genes: 1158623.3.2016.peg

157. zinc transport via ABC system, EC 3.6.3.5
   ATP [cytosol] + Water [cytosol] + Zinc [extracellular space] => ADP [cytosol] + proton [cytosol] + hydrogenphosphate [cytosol] + Zinc [cytosol]
   Genes: UCK_RS19945 and UCK_RS19940 and UCK_RS19950

158. Major Facilitator (Mfs) Tcdb:2.A.18.6.3
   L-glutamate [extracellular space] + Sodium [extracellular space] => L-glutamate [cytosol] + Sodium [cytosol]
   Genes: UCK_RS04790

159. Major Facilitator(MFS) TCDB:2.A.1.14.6
   Chloride [extracellular space] <=> Chloride [cytosol]
   Genes: UCK_RS18115

160. 7-Aminoclonazepam transport, reversible, hypothetical reaction
   7-Aminoclonazepam [extracellular space] <=> 7-Aminoclonazepam [cytosol]

161. 7-Amino Nitrozepam transport, reversible, hypothetical reaction
   7-Amino Nitrozepam [extracellular space] <=> 7-Amino Nitrozepam [cytosol]

162. Chloramphenicol transport, reversible, hypothetical reaction
   Chloramphenicol [extracellular space] <=> Chloramphenicol [cytosol]

163. Clonazepam transport, reversible, hypothetical reaction
   Clonazepam [extracellular space] <=> Clonazepam [cytosol]

164. Nitrosochloramphenicol transport, reversible, hypothetical reaction
   Nitrosochloramphenicol [extracellular space] <=> Nitrosochloramphenicol [cytosol]

165. Nitrazepam transport, reversible, hypothetical reaction
   Nitrazepam, Benzalin, Neozepam [extracellular space] <=> Nitrazepam, Benzalin, Neozepam [cytosol]

166. Copper transport via ABC system, EC 3.6.3.4
   ATP [cytosol] + Cu2+ [extracellular space] + Water [cytosol] => ADP [cytosol] + Cu2+ [cytosol] + proton [cytosol] + hydrogenphosphate [cytosol]
   Genes: UCK_RS07090 or UCK_RS16290 or UCK_RS10430 or UCK_RS04355 or UCK_RS07610

167. Copper export via ATPase, EC 3.6.3, 3.6.3.4
   ATP [cytosol] + Cu2+ [cytosol] + Water [cytosol] => ADP [cytosol] + Cu2+ [extracellular space] + proton [cytosol] + hydrogenphosphate [cytosol]
   Genes: UCK_RS07090 or UCK_RS16290 or UCK_RS10430 or UCK_RS04355 or UCK_RS07610

168. H+/K+ Gastric/Non-Gastric P-ATPase And ABC ATPase, EC 3.6.3.10, 3.6.3.12
   ATP [cytosol] + Water [cytosol] + potassium [extracellular space] => ADP [cytosol] + proton [extracellular space] + potassium [cytosol] + hydrogenphosphate [cytosol]
   Genes: UCK_RS06160 or UCK_RS06155 or UCK_RS06165

169. potassium transport via uniport reversible (facilitated diffusion)
   potassium [extracellular space] <=> potassium [cytosol]

170. potassium proton antiporter irreversible
   proton [extracellular space] + potassium [cytosol] => proton [cytosol] + potassium [extracellular space]
   Genes: UCK_RS04340 or UCK_RS17635

171. ammonium transport out via K+ antiport
   potassium [cytosol] + Ammonium [extracellular space] => potassium [extracellular space] + Ammonium [cytosol]
   Genes: UCK_RS06055

172. magnesium transport via ABC system, EC 3.6.3.2
   ATP [cytosol] + Water [cytosol] + magnesium [extracellular space] => ADP [cytosol] + proton [cytosol] + magnesium [cytosol] + hydrogenphosphate [cytosol]

173. magnesium transport in/out via permease (no H+)
   magnesium [cytosol] <=> magnesium [extracellular space]
   Genes: UCK_RS08150

174. D-ribose transport out via ABC system
   ATP [cytosol] + Water [cytosol] + D-ribose [cytosol] => ADP [cytosol] + proton [cytosol] + hydrogenphosphate [cytosol] + D-ribose [extracellular space]
   Genes: unknown genes and UCK_RS17895 and unknown gene

175. D-ribose transport via ABC system, EC 3.6.3.17
   ATP [cytosol] + Water [cytosol] + D-ribose [extracellular space] => ADP [cytosol] + proton [cytosol] + hydrogenphosphate [cytosol] + D-ribose [cytosol]
   Genes: (UCK_RS17895 and unknown genes or UCK_RS17890

Subsystem: Transport, extracellular